One subsystem of Lactobacillus animalis KCTC 3501 = DSM 20602 (Tjmoutinho/Lactobacillus), a genome-scale metabolic model of Ligilactobacillus animalis KCTC 3501 = DSM 20602: 7 reactions and 7 genes.
The model file names no subsystems; reactions are grouped by the subsystem or pathway that their identifiers have in BiGG, VMH, KEGG or MetaCyc, so a group may be only a fragment of its pathway.

1. ATP:6-deoxy-L-galactose 1-phosphotransferase, EC 2.7.1.52
   ATP + L-Fucose ⇌ ADP + H+ + L-Fucose 1-phosphate  (cytosol)
   Genes: 930942_._11_._peg_._985

2. ATP:D-fructose 1-phosphotransferase, EC 2.7.1.3
   ATP + D-Fructose ⇌ ADP + H+ + D-fructose-1-phosphate  (cytosol)
   Genes: 930942_._11_._peg_._1248

3. ATP:D-fructose-1-phosphate 6-phosphotransferase, EC 2.7.1.56
   ATP + D-fructose-1-phosphate ⇌ ADP + H+ + D-fructose-1,6-bisphosphate  (cytosol)
   Genes: 930942_._11_._peg_._985 or 930942_._11_._peg_._945

4. D-Fructose 1-phosphate D-glyceraldehyde-3-phosphate-lyase, EC 4.1.2.13
   D-fructose-1-phosphate ⇌ Glycerone-phosphate + D-Glyceraldehyde  (cytosol)
   Genes: 930942_._11_._peg_._1837

5. L-Rhamnulose-1-phosphate lactaldehyde-lyase, EC 4.1.2.19
   L-Rhamnulose 1-phosphate ⇌ Glycerone-phosphate + L-Lactaldehyde  (cytosol)
   Genes: 930942_._11_._peg_._1145

6. ATP:D-glyceraldehyde 3-phosphotransferase, EC 2.7.1.28
   ATP + D-Glyceraldehyde ⇌ ADP + H+ + Glyceraldehyde3-phosphate  (cytosol)
   Genes: 930942_._11_._peg_._1774

7. D-Mannose 6-phosphate 1,6-phosphomutase, EC 5.4.2.8
   D-mannose-6-phosphate ⇌ D-Mannose1-phosphate  (cytosol)
   Genes: 930942_._11_._peg_._746

Subsystem: Fructose and mannose metabolism